peptidoglycan biosynthesis IV (Enterococcus faecium) in Roseburia hominis
Subsystem of Generated by homology with MetaCyc database (JunGeng/Microbiota-D3), a genome-scale metabolic model of Roseburia hominis. It holds 3 reactions and 3 genes.

- UDP-N-acetyl-alpha-D-muramoyl-L-alanyl-gamma-D-glutamyl-L-lysyl-D-alanyl-D-alanine + di-trans,octa-cis-undecaprenyl phosphate <=> undecaprenyl-diphospho-N-acetylmuramoyl-L-alanyl-gamma-D-glutamyl-L-lysyl- D-alanyl-D-alanine + UMP in the system. UDP-N-acetylmuramoyl-L-alanyl-D-glutamyl-meso-2,6-diaminopimelyl-D-alanyl-D-alanine:di-trans,poly-cis-undecaprenyl phosphate phospho-N-acetylmuramoyl-pentapeptide-transferase (EC 2.7.8.13), encoded by WP_014079987.1. Rhea 21923; KEGG R05629.
- undecaprenyl-diphospho-N-acetylmuramoyl-L-alanyl-gamma-D-glutamyl-L-lysyl- D-alanyl-D-alanine + UDP-N-acetyl-alpha-D-glucosamine => ditrans,octacis-undecaprenyldiphospho-N-acetyl-(N-acetyl-beta-D-glucosaminyl)muramoyl-L-alanyl-gamma-D-glutamyl-L-lysyl-D-alanyl-D-alanine + H+ + UDP in the system. UDP-N-acetylglucosamine--N-acetylmuramyl-(pentapeptide) pyrophosphoryl-undecaprenol N-acetylglucosamine transferase (EC 2.4.1.227), encoded by WP_014081172.1. Rhea 23193; KEGG R05662.
- 2 a peptidoglycan dimer (E. faeciums) + H+ => a peptidoglycan tetramer with a D,D cross-link (Enterococcus faecium) + D-alanine in the system. peptidoglycan D,D transpeptidase (EC 3.4.16.4), encoded by WP_014081124.1.